Purine catabolism in Pseudomonas putida DOT T1E
Subsystem of AGORA2 Pseudomonas putida DOT T1E, a genome-scale metabolic model of Pseudomonas putida DOT T1E, version 2.01. It holds 12 reactions and 15 genes.
Reactions are grouped by the subsystem they have in other AGORA2 strains.

1. 5aizc decarboxylase (5AIZCDC), EC 4.1.1.21
   5-amino-1-(5-phospho-D-ribosyl)imidazole-4-carboxylate + H+ → 5-amino-1-(5-phospho-D-ribosyl)imidazole + CO2  (cytoplasm)
   Genes: (T1E_RS20220 and T1E_RS20215) or T1E_RS20220 or T1E_RS20215

2. Adenosine Deaminase (ADA), EC 3.5.4.4
   Adenosine + H2O + H+ → Inosine + Ammonium  (cytoplasm)
   Genes: T1E_RS19100

3. Purine-Nucleoside Phosphorylase (Inosine) (PUNP5), EC 2.4.2.1, 2.4.2.15
   Inosine + phosphate ⇌ Hypoxanthine + alpha-D-Ribose 1-phosphate  (cytoplasm)
   Genes: T1E_RS22690

4. Purine-Nucleoside Phosphorylase (Deoxyinosine) (PUNP6), EC 2.4.2.1, 2.4.2.4
   Deoxyinosine + phosphate ⇌ 2-Deoxy-D-ribose 1-phosphate + Hypoxanthine  (cytoplasm)
   Genes: T1E_RS22690

5. Purine-Nucleoside Phosphorylase (Deoxyadenosine) (PUNP2), EC 2.4.2.1
   2-deoxyadenosine + phosphate ⇌ 2-Deoxy-D-ribose 1-phosphate + Adenine  (cytoplasm)
   Genes: T1E_RS22690

6. Purine-Nucleoside Phosphorylase (Deoxyguanosine) (PUNP4), EC 2.4.2.1, 2.4.2.4
   Deoxyguanosine + phosphate ⇌ 2-Deoxy-D-ribose 1-phosphate + Guanine  (cytoplasm)
   Genes: T1E_RS22690

7. Guanine Deaminase (GUAD), EC 3.5.4.3
   Guanine + H2O + H+ → Ammonium + Xanthine  (cytoplasm)
   Genes: T1E_RS11560 or T1E_RS16955

8. xanthine phosphoribosyltransferase (XPPT), EC 2.4.2.22, 2.4.2.8
   5-Phospho-alpha-D-ribose 1-diphosphate + Xanthine → Diphosphate + Xanthosine 5-phosphate  (cytoplasm)
   Genes: T1E_RS05035 or T1E_RS14115

9. Xanthine:NAD+ Oxidoreductase (r0502), EC 1.17.1.4
   H2O + NAD+ + Xanthine → H+ + NADH + Urate  (cytoplasm)
   Genes: T1E_RS27895 or T1E_RS01570 or (T1E_RS03815 and T1E_RS03815 and T1E_RS03820)

10. Purine-Nucleoside Phosphorylase (Guanosine) (PUNP3), EC 2.4.2.1, 2.4.2.15
   Guanosine + phosphate ⇌ Guanine + alpha-D-Ribose 1-phosphate  (cytoplasm)
   Genes: T1E_RS22690

11. adenosine hydrolase (ADNUC), EC 3.2.2.8
   Adenosine + H2O → Adenine + D-ribose  (cytoplasm)
   Genes: T1E_RS17460

12. 5-Nucleotidase (IMP) (NTD11), EC 3.1.3.5, 3.1.3.99
   H2O + IMP → Inosine + phosphate  (cytoplasm)
   Genes: T1E_RS17240 or T1E_RS01375